ril1_transposed_filled_constrained (YahyaFarooqi/AntiGEM): Glycine and Serine Metabolism
Organism: Bacillus subtilis subsp. subtilis str. 168
4 reactions and 4 genes.
The model file names no subsystems; reactions are grouped by the subsystem or pathway that their identifiers have in BiGG, VMH, KEGG or MetaCyc, so a group may be only a fragment of its pathway.

1. Phosphoglycerate dehydrogenase, EC 1.1.1.95
   3-Phospho-D-glycerate + Nicotinamide adenine dinucleotide ⇌ 3-Phosphohydroxypyruvate + H+ + Nicotinamide adenine dinucleotide - reduced  (cytosol)
   Genes: serA

2. Phosphoserine transaminase, EC 2.6.1.52
   3-Phosphohydroxypyruvate + L-Glutamate ⇌ 2-Oxoglutarate + O-Phospho-L-serine  (cytosol)
   Genes: serC

3. Phosphoserine phosphatase (L-serine), EC 3.1.3.3
   H2O + O-Phospho-L-serine → Phosphate + L-Serine  (cytosol)
   Genes: rsbX

4. Glycine hydroxymethyltransferase, reversible, EC 2.1.2.1
   L-Serine + 5,6,7,8-Tetrahydrofolate ⇌ Glycine + H2O + 5,10-Methylenetetrahydrofolate  (cytosol)
   Genes: glyA